Amino acid metabolism: Valine, Leucine and Isoleucine biosynthesis in an organism or community that the file does not name
Subsystem of SRR9274765.asm1 (Gibbons-Lab/2021_microbiome_course_data), a genome-scale metabolic model of an organism or community that the file does not name. It holds 3 reactions and 2 genes.
The model file names no subsystems; reactions are grouped by the subsystem or pathway that their identifiers have in BiGG, VMH, KEGG or MetaCyc, so a group may be only a fragment of its pathway.

reaction | equation | compartment | EC | gene rule | PMID
ACLSb: Acetolactate synthase (step 2) | 2-(alpha-Hydroxyethyl)thiamine diphosphate + Pyruvate → (S)-2-Acetolactate + Thiamine diphosphate | cytosol | - | k141_12_5 | -
KARI_1: Ketol-acid reductoisomerase | (S)-2-Aceto-2-hydroxybutanoate → (R)-3-Hydroxy-3-methyl-2-oxopentanoate | cytosol | - | k141_165_2 | -
KARI_23dhmp_1: Ketol-acid reductoisomerase, (R)-2,3-Dihydroxy-3-methylpentanoate forming | (R)-3-Hydroxy-3-methyl-2-oxopentanoate + H+ + NADPH → (R)-2,3-Dihydroxy-3-methylpentanoate + NADP+ | cytosol | - | k141_165_2 | -

Genes: k141_12_5, k141_165_2